bin.1.permissive (franciscozorrilla/metaGEM): Folate Metabolism
Organism: an organism or community that the file does not name
4 reactions and 3 genes.
The model file names no subsystems; reactions are grouped by the subsystem or pathway that their identifiers have in BiGG, VMH, KEGG or MetaCyc, so a group may be only a fragment of its pathway.

1. Dihydrofolate reductase
   7,8-Dihydrofolate + NADP+ <-> NADPH + Folate  (cytosol)
   Genes: NODE_226_length_2143_cov_4_405651

2. Formate-tetrahydrofolate ligase, EC 6.3.4.3
   ATP + Formate + 5,6,7,8-Tetrahydrofolate -> 10-Formyltetrahydrofolate + ADP + Phosphate  (cytosol)

3. Glycolaldehyde dehydrogenase, EC 1.2.1.21
   Glycolaldehyde + H2O + NAD+ -> Glycolate + 2 H+ + NADH  (cytosol)

4. Glycine Cleavage System, EC 2.1.2.10
   Glycine + NAD+ + 5,6,7,8-Tetrahydrofolate -> CO2 + 5,10-Methylenetetrahydrofolate + NADH + Ammonium  (cytosol)
   Genes: NODE_108_length_5750_cov_3_338894 or NODE_89_length_6675_cov_4_062236

Genes: NODE_226_length_2143_cov_4_405651, NODE_108_length_5750_cov_3_338894, NODE_89_length_6675_cov_4_062236